BL7 (wtscott31/megasphaera-mjr8396c-gem): thymine degradation
Organism: an organism or community that the file does not name
3 reactions and 1 gene.

1. 5,6-Dihydrouracil amidohydrolase, EC 3.5.2.2
   H2O + Hydrouracil => H+ + 3-Ureidopropanoate  (cytosol)
   Genes: APHX01000036_1_12

2. 5,6-Dihydrothymine amidohydrolase, EC 3.5.2.2
   H2O + Dihydrothymine <=> H+ + 3-Ureidoisobutyrate  (cytosol)
   Genes: APHX01000036_1_12

3. 5,6-dihydro-5-fluorouracil amidohydrolase, EC 3.5.2.2
   H2O + 5-Fluorodihydrouracil <=> H+ + 2-Fluoro-3-ureidopropionic acid  (cytosol)
   Genes: APHX01000036_1_12